One subsystem of 1776383.0 (lanl/friendlyNets), a genome-scale metabolic model of Clostridium sp. SN20: 6 reactions and 5 genes.
The model file names no subsystems; reactions are grouped by the subsystem or pathway that their identifiers have in BiGG, VMH, KEGG or MetaCyc, so a group may be only a fragment of its pathway.

- 4-(Phosphonooxy)-threonine + H2O -> 4-Hydroxy-L-threonine + Phosphate in the cytosol. O-Phospho-4-hydroxy-L-threonine phospho-lyase (adding water) (EC 4.2.3.1), encoded by WP_268060587.1.
- Pyridoxol + ATP -> Pyridoxine phosphate + ADP + H+ in the cytosol. ATP:pyridoxine 5'-phosphotransferase (EC 2.7.1.-, 2.7.1.35), encoded by WP_268059405.1.
- PM + ATP -> Pyridoxamine phosphate + ADP + H+ in the cytosol. ATP:pyridoxal 5'-phosphotransferase (EC 2.7.1.35), encoded by WP_268059405.1.
- L-Glutamine + Glyceraldehyde3-phosphate + D-Ribulose5-phosphate -> 3 H2O + Phosphate + Pyridoxal phosphate + L-Glutamate + H+ in the cytosol. Pyridoxal 5-phosphate synthase, encoded by WP_268062856.1 or WP_268062855.1.
- Pyridoxal phosphate + H2O -> Pyridoxal + Phosphate in the cytosol. pyridoxal-5'-phosphate phosphohydrolase (EC 3.1.3.74), encoded by WP_268061335.1.
- ATP + Pyridoxal -> ADP + Pyridoxal phosphate + H+ in the cytosol. ATP:pyridoxal 5'-phosphotransferase (EC 2.7.1.35), encoded by WP_268059405.1.

Genes: WP_268061335.1, WP_268059405.1, WP_268060587.1, WP_268062856.1, WP_268062855.1

Subsystem: Vitamin B6 metabolism